Transport, Outer Membrane in an organism or community that the file does not name
Subsystem of P1_G3 (Mvgnu/glyclact), a genome-scale metabolic model of an organism or community that the file does not name. It holds 83 reactions and 35 genes.
The model file names no subsystems; reactions are grouped by the subsystem or pathway that their identifiers have in BiGG, VMH, KEGG or MetaCyc, so a group may be only a fragment of its pathway.

reaction | equation | compartment | EC | gene rule | PMID
1,4-alpha-D-glucan transport via diffusion (extracellular to periplasm) irreversible | 1,4-alpha-D-glucan [extracellular space] -> 1,4-alpha-D-glucan [periplasm] | several | 2.4.1.161 | IHANNKHC_04336 | -
2 5 diketo D gluconate transport via diffusion  extracellular to periplasm | 2,5-diketo-D-gluconate [extracellular space] <-> 2,5-diketo-D-gluconate [periplasm] | several | - | - | -
Ketogluconate transport via diffusion  extracellular to periplasm | 2-Dehydro-D-gluconate [extracellular space] <-> 2-Dehydro-D-gluconate [periplasm] | several | - | - | -
2-oxobutanoate transport via diffusion (extracellular to periplasm) | 2-Oxobutanoate [extracellular space] <-> 2-Oxobutanoate [periplasm] | several | - | IHANNKHC_02841 | -
3-methylbutanoic acid transport via diffusion (extracellular to periplasm) | 3-Methylbutanoic acid [extracellular space] <-> 3-Methylbutanoic acid [periplasm] | several | - | IHANNKHC_02841 | -
Protocatechuate outher membrane transport | 3,4-Dihydroxybenzoate [extracellular space] <-> 3,4-Dihydroxybenzoate [periplasm] | several | - | - | -
4-hydroxybenzaldehyde transport via diffusion (extracellular to periplasm) | 4-Hydroxybenzaldehyde [extracellular space] <-> 4-Hydroxybenzaldehyde [periplasm] | several | - | IHANNKHC_02841 | -
4-Hydroxybenzoate transport (extracellular) | 4-Hydroxybenzoate [extracellular space] <-> 4-Hydroxybenzoate [periplasm] | several | - | IHANNKHC_02841 | -
D amino valeric acid transport via diffusion  extracellular to periplasm | 5-Aminopentanoate [extracellular space] <-> 5-Aminopentanoate [periplasm] | several | - | - | -
Nicotinic acid transport | 6-Hydroxynicotinate [extracellular space] <-> 6-Hydroxynicotinate [periplasm] | several | - | - | -
N-acetylneuraminate transport via diffusion (extracellular to periplasm) | N-Acetylneuraminate [extracellular space] <-> N-Acetylneuraminate [periplasm] | several | - | IHANNKHC_00311 or IHANNKHC_02286 | -
Adenosine transport via diffusion (extracellular to periplasm) | Adenosine [extracellular space] <-> Adenosine [periplasm] | several | - | IHANNKHC_02876 | -
Ai2 transport, outer membrane | (2R,4S)-2-methyl-2,3,3,4-tetrahydroxytetrahydrofuran [extracellular space] <-> (2R,4S)-2-methyl-2,3,3,4-tetrahydroxytetrahydrofuran [periplasm] | several | - | IHANNKHC_00311 or IHANNKHC_02286 | -
Ampicilin transport  extracellular | Ampicillin [extracellular space] <-> Ampicillin [periplasm] | several | - | - | -
Arsenate transporter (extracellular to periplasm) | Arsenate [extracellular space] <-> Arsenate [periplasm] | several | - | IHANNKHC_02841 | -
Biliverdin transport via diffusion  extracellular to periplasm | Biliverdin cytosol [extracellular space] <-> Biliverdin cytosol [periplasm] | several | - | - | -
Butanol transport via diffusion (extracellular to periplasm) | Butanol [extracellular space] <-> Butanol [periplasm] | several | - | IHANNKHC_02841 | -
Benzyl alcohol transport via diffusion (extraorganism to periplasm) | Benzyl alcohol [periplasm] <-> Benzyl alcohol [extracellular space] | several | - | IHANNKHC_02841 | -
Benzaldehyde transport via diffusion (Extra-organism to periplasm) | Benzaldehyde [periplasm] <-> Benzaldehyde [extracellular space] | several | - | IHANNKHC_02841 | -
Benzoate transport via diffusion (extracellular to periplasm) | Benzoate [extracellular space] <-> Benzoate [periplasm] | several | - | IHANNKHC_02841 | -
L Carnosine transport via diffusion  extracellular to periplasm | L-Carnosine [extracellular space] <-> L-Carnosine [periplasm] | several | - | - | -
Chloramphenicol transport via TolC system | Chloramphenicol [periplasm] + H+ [periplasm] -> Chloramphenicol [extracellular space] + H+ [cytosol] | several | - | (IHANNKHC_00427 and IHANNKHC_00428 and IHANNKHC_01395) or (IHANNKHC_00428 and IHANNKHC_01395 and IHANNKHC_01785) or (IHANNKHC_00794 and IHANNKHC_00795 and IHANNKHC_04197) or (IHANNKHC_02127 and IHANNKHC_02128 and IHANNKHC_02129) | -
Conyferyl alcohol transport via diffusion  extracellular to periplasm | Coniferol [extracellular space] <-> Coniferol [periplasm] | several | - | - | -
Co transport via diffusion (extracellular to periplasm) | Carbon monoxide [extracellular space] <-> Carbon monoxide [periplasm] | several | - | none (spontaneous) | -
Creatine transport via diffusion  extracellular to periplasm | Creatine cytosol [extracellular space] <-> Creatine cytosol [periplasm] | several | - | - | -
Cromate transport via diffusion (extracellular to periplasm) | Chromate [extracellular space] <-> Chromate [periplasm] | several | - | IHANNKHC_02841 | -
Cupper transport via ton system  extracellular | Copper [extracellular space] + H+ [periplasm] -> Copper [periplasm] + H+ [cytosol] | several | - | IHANNKHC_01432 and IHANNKHC_03339 and IHANNKHC_03340 | -
Deoxyadenosine transport via diffusion (extracellular to periplasm) | Deoxyadenosine [extracellular space] <-> Deoxyadenosine [periplasm] | several | - | IHANNKHC_02876 | -
Deoxycytidine transport via diffusion (extracellular to periplasm) | Deoxycytidine [extracellular space] <-> Deoxycytidine [periplasm] | several | - | IHANNKHC_02876 | -
Fatty acid (dodecanoate) transport via facilitated irreversible diffusion (extracellular to periplasm) | Dodecanoate (n-C12:0) [extracellular space] -> Dodecanoate (n-C12:0) [periplasm] | several | - | IHANNKHC_03964 | -
D lysine transport via diffusion  extracellular to periplasm | D-Lysine [extracellular space] <-> D-Lysine [periplasm] | several | - | IHANNKHC_00855 | -
Dimethyl sulfone transport via diffusion  extracellular to periplasm | Dimethyl sulfone [extracellular space] <-> Dimethyl sulfone [periplasm] | several | - | - | -
D ornithine transport via diffusion  extracellular to periplasm | D-Ornithine [extracellular space] <-> D-Ornithine [periplasm] | several | - | - | -
Doxorubicin transport via TolC system | Doxorubicin [periplasm] + H+ [periplasm] -> Doxorubicin [extracellular space] + H+ [cytosol] | several | - | (IHANNKHC_00427 and IHANNKHC_00428 and IHANNKHC_01395) or (IHANNKHC_00428 and IHANNKHC_01395 and IHANNKHC_01785) | -
Deoxyuridine transport via diffusion (extracellular to periplasm) | Deoxyuridine [extracellular space] <-> Deoxyuridine [periplasm] | several | - | IHANNKHC_02876 | -
FAD transport, outer membrane | FAD [periplasm] <-> FAD [extracellular space] | several | - | IHANNKHC_00311 or IHANNKHC_02286 | -
Ferric-dicitrate transport via ton system (extracellular) | Fe(III)dicitrate [extracellular space] + H+ [periplasm] -> Fe(III)dicitrate [periplasm] + H+ [cytosol] | several | - | (IHANNKHC_02479 and IHANNKHC_03340 and IHANNKHC_03843) or (IHANNKHC_00508 and IHANNKHC_01432 and IHANNKHC_03339 and IHANNKHC_03340) or (IHANNKHC_00950 and IHANNKHC_01930 and IHANNKHC_04814 and IHANNKHC_04815) or (IHANNKHC_00950 and IHANNKHC_03494 and IHANNKHC_04814 and IHANNKHC_04815) | -
Ferric 2,3-dihydroxybenzoylserine transport via ton system (extracellular) | Ferric 2,3-dihydroxybenzoylserine [extracellular space] + H+ [periplasm] -> Ferric 2,3-dihydroxybenzoylserine [periplasm] + H+ [cytosol] | several | - | (IHANNKHC_03340 and IHANNKHC_03843) or (IHANNKHC_01930 and IHANNKHC_04814 and IHANNKHC_04815) or (IHANNKHC_03494 and IHANNKHC_04814 and IHANNKHC_04815) or (IHANNKHC_01930 and IHANNKHC_04147 and IHANNKHC_04814 and IHANNKHC_04815) or (IHANNKHC_03494 and IHANNKHC_04147 and IHANNKHC_04814 and IHANNKHC_04815) | -
Fe-enterobactin transport via ton system (extracellular) | Fe-enterobactin [extracellular space] + H+ [periplasm] -> Fe-enterobactin [periplasm] + H+ [cytosol] | several | - | (IHANNKHC_03340 and IHANNKHC_03843) or (IHANNKHC_01432 and IHANNKHC_03339 and IHANNKHC_03340) or (IHANNKHC_01930 and IHANNKHC_04196 and IHANNKHC_04814 and IHANNKHC_04815) or (IHANNKHC_03494 and IHANNKHC_04196 and IHANNKHC_04814 and IHANNKHC_04815) | -
Ferroxamine transport via ton system (extracellular) | Generic ferrioxamine-Fe-III [extracellular space] + H+ [periplasm] -> Generic ferrioxamine-Fe-III [periplasm] + H+ [cytosol] | several | - | (IHANNKHC_03340 and IHANNKHC_03843) or (IHANNKHC_00126 and IHANNKHC_01930 and IHANNKHC_04814 and IHANNKHC_04815) or (IHANNKHC_00126 and IHANNKHC_03494 and IHANNKHC_04814 and IHANNKHC_04815) or (IHANNKHC_01037 and IHANNKHC_01930 and IHANNKHC_04814 and IHANNKHC_04815) or (IHANNKHC_01037 and IHANNKHC_03494 and IHANNKHC_04814 and IHANNKHC_04815) or (IHANNKHC_01432 and IHANNKHC_03218 and IHANNKHC_03339 and IHANNKHC_03340) | -
Ferulate transport via diffusion  extracellular to periplasm | Ferulate [extracellular space] <-> Ferulate [periplasm] | several | - | - | -
FMN transport, outer membrane | FMN C17H19N4O9P [periplasm] <-> FMN C17H19N4O9P [extracellular space] | several | - | IHANNKHC_00311 or IHANNKHC_02286 | -
Fusidic acid transport via TolC system | Fusidic acid [periplasm] + H+ [periplasm] -> Fusidic acid [extracellular space] + H+ [cytosol] | several | - | (IHANNKHC_00427 and IHANNKHC_00428 and IHANNKHC_01395) or (IHANNKHC_00428 and IHANNKHC_01395 and IHANNKHC_01785) | -
L Glycinylglycine transport via diffusion  extracellular to periplasm | Glycylglycine [extracellular space] <-> Glycylglycine [periplasm] | several | - | - | -
Guanine transport via diffusion (extracellular to periplasm) | Guanine [extracellular space] <-> Guanine [periplasm] | several | - | IHANNKHC_02841 or IHANNKHC_02876 | -
Bicarbonate transport via diffusion (extracellular to periplasm) | Bicarbonate [extracellular space] <-> Bicarbonate [periplasm] | several | - | - | -
Hexadecanoate transport via facilitated irreversible diffusion (extracellular to periplasm) | Hexadecanoate (n-C16:0) [extracellular space] -> Hexadecanoate (n-C16:0) [periplasm] | several | - | IHANNKHC_03964 | -
Hexadecenoate transport via facilitated irreversible diffusion (extracellular to periplasm) | Hexadecenoate (n-C16:1) [extracellular space] -> Hexadecenoate (n-C16:1) [periplasm] | several | - | IHANNKHC_03964 | -
4-hydroxyphenylacetate transport via diffusion (extracellular to periplasm) | 4-Hydroxyphenylacetate [extracellular space] <-> 4-Hydroxyphenylacetate [periplasm] | several | - | IHANNKHC_00311 or IHANNKHC_02286 | -
Isobutyrate transport via diffusion (extracellular to periplasm) | Isobutyrate [extracellular space] <-> Isobutyrate [periplasm] | several | - | IHANNKHC_02841 | -
Indole 3 acetate transport  exterior | Indole 3 acetate [periplasm] <-> Indole 3 acetate [extracellular space] | several | - | - | -
Inosine transport via diffusion (extracellular to periplasm) | Inosine [extracellular space] <-> Inosine [periplasm] | several | - | IHANNKHC_02876 | -
L-cysteate transport via ABC system  (extracellular to periplasm) | L-Cysteate [extracellular space] <-> L-Cysteate [periplasm] | several | - | IHANNKHC_02841 | -
Leucylleucine transport via diffusion  extracellular to periplasm | Leucylleucine [extracellular space] <-> Leucylleucine [periplasm] | several | - | - | -
Linoleic acid  n C182  transport periplasm | Linoleic acid (all cis C18:2) n-6 [extracellular space] -> Linoleic acid (all cis C18:2) n-6 [periplasm] | several | - | - | -
Maltohexaose transport via diffusion (extracellular to periplasm) irreversible | Maltohexaose [extracellular space] -> Maltohexaose [periplasm] | several | - | IHANNKHC_04336 | -
MaltopentaoseMaltotriose transport via diffusion (extracellular to periplasm) irreversible | Maltopentaose [extracellular space] -> Maltopentaose [periplasm] | several | - | IHANNKHC_04336 | -
Maltotriose transport via diffusion (extracellular to periplasm) irreversible | Maltotriose [extracellular space] -> Maltotriose [periplasm] | several | - | IHANNKHC_04336 | -
MaltotetraoseMaltotriose transport via diffusion (extracellular to periplasm) irreversible | Maltotetraose [extracellular space] -> Maltotetraose [periplasm] | several | - | IHANNKHC_04336 | -
MaltoseMaltotriose transport via diffusion (extracellular to periplasm) irreversible | Maltose [extracellular space] -> Maltose [periplasm] | several | - | IHANNKHC_04336 | -
1-O-methyl-Beta-D-glucuronate via diffusion (extracellular) | 1-O-methyl-Beta-D-glucuronate [extracellular space] <-> 1-O-methyl-Beta-D-glucuronate [periplasm] | several | - | IHANNKHC_00311 or IHANNKHC_02286 | -
M xylene  outer membrane porin transport | M-Xylene [extracellular space] <-> M-Xylene [periplasm] | several | - | - | -
Octadecanoate transport via facilitated irreversible diffusion (extracellular to periplasm) | Octadecanoate (n-C18:0) [extracellular space] -> Octadecanoate (n-C18:0) [periplasm] | several | - | IHANNKHC_03964 | -
Octadecenoate (n-C18:1) transport via facilitated irreversible diffusion (extracellular to periplasm) | Octadecenoate (n-C18:1) [extracellular space] -> Octadecenoate (n-C18:1) [periplasm] | several | - | IHANNKHC_03964 | -
Oxalate:Formate antiporter (extracellular to periplasm) | Oxalate [extracellular space] <-> Oxalate [periplasm] | several | - | IHANNKHC_02841 | -
Pentasulfonate transport via diffusion  extracellular to periplasm | Pentanesulfonate [extracellular space] <-> Pentanesulfonate [periplasm] | several | - | - | -
6 Phenylhexanoic transport via diffusion  extracellular to periplasm | 6 Phenylhexanoic acid [extracellular space] -> 6 Phenylhexanoic acid [periplasm] | several | - | - | -
Heme ton dependend transport system  extracellular to periplasm | H+ [periplasm] + Protoheme [extracellular space] -> H+ [cytosol] + Protoheme [periplasm] | several | - | IHANNKHC_01432 and IHANNKHC_03339 and IHANNKHC_03340 and IHANNKHC_04427 | -
Diphosphate transporter  periplasm | Diphosphate [extracellular space] <-> Diphosphate [periplasm] | several | - | - | -
Pentanoate transport via diffusion (extracellular to periplasm) | Pentanoate [extracellular space] <-> Pentanoate [periplasm] | several | - | IHANNKHC_02841 | -
P xylene  outer membrane porin transport | P-methyltoluene [extracellular space] <-> P-methyltoluene [periplasm] | several | - | - | -
Salmochelin S4 Fe III transport via ton system extracellular | H+ [periplasm] + Salmochelin-S4-Fe-III [extracellular space] -> H+ [cytosol] + Salmochelin-S4-Fe-III [periplasm] | several | - | (IHANNKHC_00936 and IHANNKHC_01930 and IHANNKHC_04814 and IHANNKHC_04815) or (IHANNKHC_00936 and IHANNKHC_03494 and IHANNKHC_04814 and IHANNKHC_04815) or (IHANNKHC_03494 and IHANNKHC_04147 and IHANNKHC_04814 and IHANNKHC_04815) or (IHANNKHC_03494 and IHANNKHC_04196 and IHANNKHC_04814 and IHANNKHC_04815) | -
Siroheme ton dependend transport system  extracellular to periplasm | H+ [periplasm] + Siroheme [extracellular space] -> H+ [cytosol] + Siroheme [periplasm] | several | - | IHANNKHC_01432 and IHANNKHC_03339 and IHANNKHC_03340 and IHANNKHC_04427 | -
Trinitrotoluene transport via diffusion  extracellular to periplasm  irreversible | 2 4 6 Trinitrotoluene [extracellular space] -> 2 4 6 Trinitrotoluene [periplasm] | several | - | - | -
Toluene  outer membrane porin transport | Toluene [extracellular space] <-> Toluene [periplasm] | several | - | IHANNKHC_02841 | -
Tetradecanoate transport via facilitated irreversible diffusion (extracellular to periplasm) | Tetradecanoate (n-C14:0) [extracellular space] -> Tetradecanoate (n-C14:0) [periplasm] | several | - | IHANNKHC_03964 | -
Tetradecenoate transport via facilitated irreversible diffusion (extracellular to periplasm) | Tetradecenoate (n-C14:1) [extracellular space] -> Tetradecenoate (n-C14:1) [periplasm] | several | - | IHANNKHC_03964 | -
Tetracycline transport via TolC system | H+ [periplasm] + Tetracycline [periplasm] -> H+ [cytosol] + Tetracycline [extracellular space] | several | - | (IHANNKHC_00427 and IHANNKHC_00428 and IHANNKHC_01395) or (IHANNKHC_00428 and IHANNKHC_01395 and IHANNKHC_01785) or (IHANNKHC_00794 and IHANNKHC_00795 and IHANNKHC_04197) or (IHANNKHC_02127 and IHANNKHC_02128 and IHANNKHC_02129) | -
Uridine transport via diffusion (extracellular to periplasm) | Uridine [extracellular space] <-> Uridine [periplasm] | several | - | IHANNKHC_02876 | -
Vanillin transport via diffusion  extracellular to periplasm | Vanillin [extracellular space] <-> Vanillin [periplasm] | several | - | - | -
Vanillate transport via diffusion  extracellular to periplasm | Vanillate [extracellular space] <-> Vanillate [periplasm] | several | - | - | -
Novobiocin transport via diffusion (extracellular to periplasm) | Novobiocin [extracellular space] <-> Novobiocin [periplasm] | several | - | none (spontaneous) | -
Novobiocin transport via TolC system | H+ [periplasm] + Novobiocin [periplasm] -> H+ [cytosol] + Novobiocin [extracellular space] | several | - | (IHANNKHC_00427 and IHANNKHC_00428 and IHANNKHC_01395) or (IHANNKHC_00428 and IHANNKHC_01395 and IHANNKHC_01785) | -